D-Alanine metabolism in Corynebacterium urealyticum (strain ATCC 43042 / DSM 7109)
Subsystem of Path2Models BMID000000141382, a genome-scale metabolic model of Corynebacterium urealyticum (strain ATCC 43042 / DSM 7109). It holds 2 reactions and 3 genes.
The model assigns no subsystems; reactions are grouped by the KEGG pathway of their KEGG reaction, so a group may be only a fragment of its pathway. Arrows are two-way because the pipeline did not curate directions.

reaction | equation | compartment | EC | gene rule | PMID
MNXR614_i: D-alanine:D-alanine ligase (ADP-forming) | H(+) + D-alanyl-D-alanine + ADP + phosphate ⇌ 2 D-alanine zwitterion + ATP | intracellular | 6.3.2.4 | cur_0778 or MetaCyc_GJ8Y_794_MONOMER | -
MNXR626_i: alanine racemase | D-alanine zwitterion ⇌ L-alanine zwitterion | intracellular | 5.1.1.1 | cur_0390 | -